One subsystem of Gut microbiome atlas model msp_0271, a genome-scale metabolic model of [Eubacterium] sp. CAG:180 (metagenomic species pangenome msp_0271): 10 reactions.
The model file names no subsystems; reactions are grouped by the subsystem or pathway that their identifiers have in BiGG, VMH, KEGG or MetaCyc, so a group may be only a fragment of its pathway.

1. ATP:4-amino-5-hydroxymethyl-2-methylpyrimidine 5-phosphotransferase, EC 2.7.1.49
   ATP + Toxopyrimidine → ADP + 4-Amino-5-phosphomethyl-2-methylpyrimidine  (cytosol)

2. ATP:4-amino-2-methyl-5-phosphomethylpyrimidine phosphotransferase, EC 2.7.4.7
   ATP + 4-Amino-5-phosphomethyl-2-methylpyrimidine ⇌ ADP + 4-Amino-2-methyl-5-diphosphomethylpyrimidine  (cytosol)

3. 2-Methyl-4-amino-5-hydroxymethylpyrimidine-diphosphate:4-methyl-5-, EC 2.5.1.3
   H+ + 4-Methyl-5--2-phosphoethyl-thiazole + 4-Amino-2-methyl-5-diphosphomethylpyrimidine ⇌ PPi + Thiamine phosphate  (cytosol)

4. thiamin phosphatase, extracellular, EC 3.1.3.-, 3.1.3.2
   H2O + Thiamine phosphate → Phosphate + H+ + Thiamin  (cytosol)

5. ATP:thiamin pyrophosphotransferase, EC 2.7.6.2
   ATP + Thiamin → AMP + TPP  (cytosol)

6. Thiamin diphosphate phosphohydrolase, EC 3.6.1.15
   H2O + TPP → Phosphate + H+ + Thiamine phosphate  (cytosol)

7. ATP:thiamin pyrophosphotransferase, EC 2.7.4.15, 2.7.6.2
   ATP + TPP ⇌ ADP + Thiamin triphosphate  (cytosol)

8. ATP:4-methyl-5-(2-hydroxyethyl)-thiazole 2-phosphotransferase, EC 2.7.1.50
   ATP + 4-Methyl-5--2-hydroxyethyl-thiazole → ADP + 4-Methyl-5--2-phosphoethyl-thiazole  (cytosol)

9. 1-Deoxy-D-xylulose-5-phosphate pyruvate-lyase (carboxylating), EC 2.2.1.7
   Pyruvate + H+ + Glyceraldehyde3-phosphate → CO2 + 1-deoxy-D-xylulose5-phosphate  (cytosol)

10. L-cysteine:[ThiI] sulfurtransferase, EC 2.8.1.7
   L-Cysteine + C15811 ⇌ L-Alanine + C15812  (cytosol)

Subsystem: Thiamine metabolism